L-isoleucine biosynthesis II in Phaeodactylum tricornutum
Subsystem of 16bestgem Phaeodactylum tricornutum, a genome-scale metabolic model of Phaeodactylum tricornutum. It holds 4 reactions and 13 genes.

- H+ + pyruvate + 2-oxobutanoate → (S)-2-aceto-2-hydroxybutanoate + CO2 in the cytosol. 2-aceto-2-hydroxy-butyrate synthase, encoded by (PHATRDRAFT_54355 and PHATRDRAFT_56476) or (PHATRDRAFT_56476) or (PHATRDRAFT_31740).
- L-isoleucine + 2-oxoglutarate ⇌ L-glutamate + (3S)-3-methyl-2-oxopentanoate in the cytosol. L-Isoleucine:2-oxoglutarate aminotransferase, encoded by (PHATRDRAFT_43697) or (PHATRDRAFT_32849) or (PHATRDRAFT_50806) or (PHATRDRAFT_50793) or (PHATRDRAFT_41496 and PHATRDRAFT_bd1517 and PHATRDRAFT_28585).
- (R)-2,3-dihydroxy-3-methylpentanoate → (3S)-3-methyl-2-oxopentanoate + H2O in the cytosol. 2,3-Dihydroxy-3-methylvalerate dehydratase, encoded by PHATRDRAFT_20547.
- (R)-citramalate ⇌ citraconate + H2O in the cytosol. (R)-2-Methylmalate hydro-lyase, encoded by (PHATR_52135) or (PHATRDRAFT_24772).